1206745.3 (emmamglass/PATHGENN): D-Glutamine and D-glutamate metabolism
Organism: Helicobacter cinaedi CCUG 18818 = ATCC BAA-847
4 reactions and 4 genes.
The model file names no subsystems; reactions are grouped by the subsystem or pathway that their identifiers have in BiGG, VMH, KEGG or MetaCyc, so a group may be only a fragment of its pathway.
Identifiers like hcp:HCN_1528 are KEGG genes, often of other species, which seem to stand in for this genome's matching genes.

1. UDP-N-acetylmuramate:L-alanine ligase (ADP-forming), EC 6.3.2.8
   ATP + L-Alanine + UDP-MurNAc → ADP + Phosphate + H+ + UDP-N-acetylmuramoyl-L-alanine  (cytosol)
   Genes: hcp:HCN_1528

2. UDP-N-acetylmuramoyl-L-alanine:D-glutamate ligase(ADP-forming), EC 6.3.2.9
   UDP-N-acetylmuramoyl-L-alanine + D-Glutamate + ATP → UDP-N-acetylmuramoyl-L-alanyl-D-glutamate + ADP + Phosphate + H+  (cytosol)
   Genes: hcp:HCN_0036

3. D-Glutamine amidohydrolase, EC 3.5.1.2, 3.5.1.35, 3.5.1.38
   D-Glutamine + H2O → NH3 + D-Glutamate  (cytosol)
   Genes: fpj:LA02_629

4. Glutamate Racemase, EC 5.1.1.3
   L-Glutamate ⇌ D-Glutamate  (cytosol)
   Genes: hcp:HCN_0817

Genes: hcp:HCN_0036, hcp:HCN_1528, fpj:LA02_629, hcp:HCN_0817